GCF_903181455.1 (pascalaldo/bigg_models_data): Valine, leucine and isoleucine degradation
Organism: an organism or community that the file does not name
3 reactions and 3 genes.
The model file names no subsystems; reactions are grouped by the subsystem or pathway that their identifiers have in BiGG, VMH, KEGG or MetaCyc, so a group may be only a fragment of its pathway.

1. 2 Methylprop 2 enoyl CoA  2 Methylbut 2 enoyl CoA (ECOAH9ir), EC 4.2.1.17
   Trans-2-Methylbut-2-enoyl-CoA + H2O => (S)-3-Hydroxy-2-methylbutyryl-CoA  (cytosol)
   Genes: CLOINNGCF_903181455_11395

2. 3 hydroxyacyl CoA dehydrogenase  2 Methylacetoacetyl CoA (HACD9), EC 1.1.1.178, 1.1.1.35
   (S)-3-Hydroxy-2-methylbutyryl-CoA + Nicotinamide adenine dinucleotide <=> 2-Methyl-3-acetoacetyl-CoA + H+ + Nicotinamide adenine dinucleotide - reduced  (cytosol)
   Genes: CLOINNGCF_903181455_00325

3. 2-Methylacetyl-CoA thiolase (MACCOAT), EC 2.3.1.16, 2.3.1.9
   2-Methyl-3-acetoacetyl-CoA + Coenzyme A => Acetyl-CoA + Propanoyl-CoA  (cytosol)
   Genes: CLOINNGCF_903181455_11370